2-oxoisovalerate decarboxylation to isobutanoyl-CoA in Limosilactobacillus fermentum IFO 3956
Subsystem of Generated by homology with MetaCyc database (JunGeng/Microbiota-D3), a genome-scale metabolic model of Limosilactobacillus fermentum IFO 3956. It holds 3 reactions and 3 genes.

reaction | equation | compartment | EC | gene rule | PMID
dihydrolipoamide dehydrogenase;dihydrolipoyl dehydrogenase;lipoamide acyltransferase N6-(dihydrolipoyl)lysine:NAD+ oxidoreductase | BCAA-dehydrogenase-DH-lipoyl + NAD+ <-> BCAA-dehydrogenase-lipoyl + NADH + H+ | system | 1.8.1.4 | lpdA | 13767908, 13471525, 16746974, 10966480
2-keto-isovalerate dehydrogenase component;3-methyl-2-oxobutanoate dehydrogenase | 3-methyl-2-oxobutanoate + BCAA-dehydrogenase-lipoyl + H+ <-> BCAA-dehydrogenase-2MP-DH-lipoyl + CO2 | system | 1.2.4.4 | FA028_RS05390 | -
lipoamide acyltransferase;dihydrolipoyllysine-residue (2-methylpropanoyl)transferase | BCAA-dehydrogenase-DH-lipoyl + isobutanoyl-CoA <-> BCAA-dehydrogenase-2MP-DH-lipoyl + coenzyme A | system | 2.3.1.168 | WP_012391374.1 | -

Genes: FA028_RS05390, lpdA, WP_012391374.1